One subsystem of Oscillatoria-nigro-viridis (paromita98/RECONSTRUCTION-OF-GENOME-SCALE-METABOLIC-MODEL), a genome-scale metabolic model of an organism or community that the file does not name: 9 reactions and 1 gene.

1. L-Arginine amidinohydrolase, EC 3.5.3.1
   H2O + L-Arginine => Urea + Ornithine  (cytosol)

2. L-Ornithine:2-oxo-acid aminotransferase, EC 2.6.1.13
   2-Oxoglutarate + Ornithine <=> L-Glutamate + L-Glutamate5-semialdehyde  (cytosol)

3. L-Glutamate 5-semialdehyde:NAD+ oxidoreductase, EC 1.2.1.88, 1.5.1.12
   H2O + NAD + L-Glutamate5-semialdehyde => 2 H+ + NADH + L-Glutamate  (cytosol)
   Genes: NC_019729_1_976207_977715

4. L-ornithine:2-oxoglutarate aminotransferase, EC 2.6.1.13
   2-Oxoglutarate + Ornithine => H2O + H+ + L-Glutamate + 3,4-Dihydro-2H-Pyrrole-2-carboxylate  (cytosol)

5. (S)-1-pyrroline-5-carboxylate:NAD+ oxidoreductase, EC 1.2.1.88, 1.5.1.12
   2 H2O + NAD + 1-Pyrroline-5-carboxylate => H+ + NADH + L-Glutamate  (cytosol)
   Genes: NC_019729_1_976207_977715

6. (S)-1-pyrroline-5-carboxylate:NADP+ oxidoreductase, EC 1.2.1.88, 1.5.1.12
   2 H2O + NADP + 1-Pyrroline-5-carboxylate => H+ + L-Glutamate + NADPH  (cytosol)
   Genes: NC_019729_1_976207_977715

7. L-1-Pyrroline-3-hydroxy-5-carboxylate:NAD+ oxidoreductase, EC 1.2.1.88, 1.5.1.12
   2 H2O + NAD + 3-Hydroxy-L-1-pyrroline-5-carboxylate <=> H+ + NADH + 4-Hydroxy-L-glutamate  (cytosol)
   Genes: NC_019729_1_976207_977715

8. L-1-Pyrroline-3-hydroxy-5-carboxylate:NADP+ oxidoreductase, EC 1.2.1.88, 1.5.1.12
   2 H2O + NADP + 3-Hydroxy-L-1-pyrroline-5-carboxylate <=> H+ + NADPH + 4-Hydroxy-L-glutamate  (cytosol)
   Genes: NC_019729_1_976207_977715

9. L-erythro-4-Hydroxyglutamate:NAD+ oxidoreductase, EC 1.2.1.88, 1.5.1.12
   2 H+ + NADH + 4-Hydroxy-L-glutamate <=> H2O + NAD + L-4-Hydroxyglutamatesemialdehyde  (cytosol)
   Genes: NC_019729_1_976207_977715

Subsystem: L-arginine degradation I (arginase pathway)